# Biotin metabolism - Actinoalloteichus sp. AHMU CJ021
KEGG pathway acta00780
Organism: Actinoalloteichus sp. AHMU CJ021 (Prokaryotes > Bacteria > Actinomycetota > Actinoalloteichus)
The steps and any description are KEGG's general ones. This genome's genes are matched to them by orthology.
Only part of this genome's gene assignments is listed here.
Class: Metabolism > Metabolism of cofactors and vitamins

Biotin (vitamin H or vitamin B7) is the essential cofactor of biotin-dependent carboxylases, such as pyruvate carboxylase and acetyl-CoA carboxylase. Mammals cannot synthesize biotin, while in bacteria, fungi, and plants it is synthesized from pimelate thioester through different pathways. In E. coli and many organisms, pimelate thioester is derived from malonyl-ACP. The pathway starts with the methylation to malonyl-ACP methyl ester, followed by the fatty acid chain elongation cycle to form pimeloyl-ACP methyl ester, which is then demethylated to form pimeloyl-ACP. Pimeloyl-ACP is converted to biotin through the final four steps in the biotin bicyclic ring assembly, which are conserved among biotin-producing organisms. In B. subtilis, biotin is derived from pimeloyl-ACP formed by oxidative cleavage of long-chain acyl-ACPs. Some bacteria synthesize biotin from pimeloyl-CoA derived from pimelate. Biotin is covalently attached to biotin-dependent carboxylase by biotin protein ligase, also known as holocarboxylase synthase in mammals, to form an active holocarboxylase. After degradation of the biotinylated carboxylase into biocytin, it is further degraded by biotinidase to release free biotin, which is recycled in holocarboxylase synthesis. Biotin is catabolized by beta-oxidation of the valeric acid side chain or oxidation of sulfur in the heterocyclic ring.

Biotin biosynthesis, pimeloyl-ACP/CoA => biotin (module M00123, complete in this genome):
1) Pimeloyl-[acyl-carrier protein] => 8-Amino-7-oxononanoate. Pimeloyl-[acyl-carrier protein] + L-Alanine <=> 8-Amino-7-oxononanoate + Acyl-carrier protein + CO2 (R10124, EC 2.3.1.47). Catalysed by 8-amino-7-oxononanoate synthase: C1701_19600.
2) New starting compound: Pimeloyl-CoA => 8-Amino-7-oxononanoate. Pimeloyl-CoA + L-Alanine <=> 8-Amino-7-oxononanoate + CoA + CO2 (R03210, EC 2.3.1.47). Catalysed by 8-amino-7-oxononanoate synthase: C1701_19600.
3) 8-Amino-7-oxononanoate => 7,8-Diaminononanoate. S-Adenosyl-L-methionine + 8-Amino-7-oxononanoate <=> S-Adenosyl-4-methylthio-2-oxobutanoate + 7,8-Diaminononanoate (R03231, EC 2.6.1.62). Catalysed by adenosylmethionine---8-amino-7-oxononanoate aminotransferase: C1701_20185.
4) 7,8-Diaminononanoate => Dethiobiotin. Reaction R03182.
5) Dethiobiotin => Biotin. Reaction R01078.

Pimeloyl-ACP biosynthesis, BioC-BioH pathway, malonyl-ACP => pimeloyl-ACP (module M00572, partly present):
1) Malonyl-[acyl-carrier protein] => Malonyl-[acp] methyl ester. Reaction R09543.
2) Malonyl-[acp] methyl ester => 3-Ketoglutaryl-[acp] methyl ester. Malonyl-[acp] methyl ester + Malonyl-[acyl-carrier protein] <=> 3-Ketoglutaryl-[acp] methyl ester + CO2 + Acyl-carrier protein (R10115, EC 2.3.1.179). Catalysed by 3-oxoacyl-[acyl-carrier-protein] synthase II: C1701_01515, C1701_06050.
3) 3-Ketoglutaryl-[acp] methyl ester => 3-Hydroxyglutaryl-[acp] methyl ester. 3-Ketoglutaryl-[acp] methyl ester + NADPH + H+ <=> 3-Hydroxyglutaryl-[acp] methyl ester + NADP+ (R10116, EC 1.1.1.100). Catalysed by 3-oxoacyl-[acyl-carrier protein] reductase: C1701_00160, C1701_01395, C1701_01535, C1701_05310, C1701_10185, C1701_20765, C1701_24525.
4) 3-Hydroxyglutaryl-[acp] methyl ester => Enoylglutaryl-[acp] methyl ester. 3-Hydroxyglutaryl-[acp] methyl ester <=> Enoylglutaryl-[acp] methyl ester + H2O (R10117, EC 4.2.1.59). Catalysed by 3-hydroxyacyl-[acyl-carrier-protein] dehydratase: C1701_01525.
5) Enoylglutaryl-[acp] methyl ester => Glutaryl-[acp] methyl ester. Reaction R10118.
6) Glutaryl-[acp] methyl ester => 3-Ketopimeloyl-[acp] methyl ester. Glutaryl-[acp] methyl ester + Malonyl-[acyl-carrier protein] <=> 3-Ketopimeloyl-[acp] methyl ester + CO2 + Acyl-carrier protein (R10119, EC 2.3.1.179). Catalysed by 3-oxoacyl-[acyl-carrier-protein] synthase II: C1701_01515, C1701_06050.
7) 3-Ketopimeloyl-[acp] methyl ester => 3-Hydroxypimeloyl-[acp] methyl ester. 3-Ketopimeloyl-[acp] methyl ester + NADPH + H+ <=> 3-Hydroxypimeloyl-[acp] methyl ester + NADP+ (R10120, EC 1.1.1.100). Catalysed by 3-oxoacyl-[acyl-carrier protein] reductase: C1701_00160, C1701_01395, C1701_01535, C1701_05310, C1701_10185, C1701_20765, C1701_24525.
8) 3-Hydroxypimeloyl-[acp] methyl ester => Enoylpimeloyl-[acp] methyl ester. 3-Hydroxypimeloyl-[acp] methyl ester <=> Enoylpimeloyl-[acp] methyl ester + H2O (R10121, EC 4.2.1.59). Catalysed by 3-hydroxyacyl-[acyl-carrier-protein] dehydratase: C1701_01525.
9) Enoylpimeloyl-[acp] methyl ester => Pimeloyl-[acyl-carrier protein] methyl ester. Reaction R10122.
10) Pimeloyl-[acyl-carrier protein] methyl ester => Pimeloyl-[acyl-carrier protein]. Reaction R09725.

Modules complete in this genome:
  Biotin biosynthesis, pimeloyl-ACP/CoA => biotin (M00123)
